# beta-Lactam resistance - Yersinia enterocolitica (type O:5) YE53/03
KEGG pathway yee01501
Organism: Yersinia enterocolitica (type O:5) YE53/03 (Prokaryotes > Bacteria > Enterobacteria > Yersinia)
Derived from the reference map by orthology, which does not show that the pathway is active here.
Class: Human Diseases > Drug resistance: antimicrobial

[Interactions and regulation (reference wiring, genes placed by orthology)]
- UDPMurNAc(oyl-L-Ala-D-gamma-Glu-L-Lys-D-Ala-D-Ala) inhibits ampR.
- ampR represses expression of ampC.
- ompF activates beta-Lactam antibiotics.
- beta-Lactam antibiotics inhibits b3396, mrdA, ftsI2/ftsI and the complex of acrB/YE5303_03621 [acrB] + acrA/YE5303_03611 [acrA]/YE5303_28931 [acrA] + hasF group (hasF, ibeB, YE5303_03871 [tolC], YE5303_24011 [tolC], YE5303_25461 [oprM], YE5303_37081 [oprM]).
- beta-Lactam antibiotics indirectly activates ampG and oppA2 group (oppA2, oppA, mppA, oppB, oppC, oppD, oppF).
- oppA2 group indirectly activates ycfO/YE5303_02751 [nagZ].
- ampG indirectly activates ycfO/YE5303_02751 [nagZ].
- ycfO/YE5303_02751 [nagZ] indirectly inhibits ampR.
- meoA/YE5303_10511 [ompC] activates beta-Lactam antibiotics.
- ampC inhibits beta-Lactam antibiotics.
- blaA inhibits beta-Lactam antibiotics.

[Genes]
- ompF (YE5303_14001): putative outer membrane porin F protein [K09476]
- YE5303_10511: outer membrane protein C, porin [K09475]
- meoA (YE5303_11831): outer membrane protein C, porin [K09475]
- ampG (YE5303_36021): Beta-lactamase induction signal transducer AmpG [K08218]
- YE5303_02751: glycosyl hydrolase family protein [K01207; EC 3.2.1.52]
- ycfO (YE5303_14891): beta-hexosaminidase [K01207; EC 3.2.1.52]
- ampR (YE5303_16131): transcriptional activator protein [K17850]
- ampC (YE5303_16141): beta-lactamase [K01467; EC 3.5.2.6]
- oppA2 (YE5303_17711): periplasmic oligopeptide-binding protein precursor [K15580]
- oppA (YE5303_17721): periplasmic oligopeptide-binding protein precursor [K15580]
- mppA (YE5303_19531): putative periplasmic murein peptide-binding protein [K15580]
- oppB (YE5303_17731): oligopeptide transport system permease protein [K15581]
- oppC (YE5303_17741): oligopeptide transport system permease protein [K15582]
- oppD (YE5303_17751): oligopeptide transport ATP-binding protein [K15583]
- oppF (YE5303_17761): oligopeptide transport ATP-binding protein [K10823]
- blaA (YE5303_18681): beta-lactamase precursor [K17836; EC 3.5.2.6]
- YE5303_03611: putative drug efflux protein [K03585]
- YE5303_28931: multidrug efflux protein [K03585]
- acrA (YE5303_35641): multidrug efflux protein [K03585]
- YE5303_03621: putative integral membrane efflux protein [K18138]
- acrB (YE5303_35651): multidrug efflux protein [K18138]
- YE5303_25461: putative outer-membrane efflux lipoprotein [K18139]
- ibeB (YE5303_28911): probable outer membrane efflux lipoprotein [K18139]
- YE5303_37081: probable outer membrane efflux protein [K18139]
- hasF (YE5303_02961): ABC-transporter outer membrane component [K12340]
- YE5303_03871: putative membrane protein [K12340]
- YE5303_24011: putative outer membrane efflux protein [K12340]
- b3396 (YE5303_38141): penicillin-binding protein [K05366; EC 2.4.99.28, 3.4.16.4]
- mrdA (YE5303_34411): penicillin-binding protein 2 [K05515; EC 3.4.16.4]
- ftsI2 (YE5303_15681): peptidoglycan synthetase [K03587; EC 3.4.16.4]
- ftsI (YE5303_26741): penicillin-binding protein 3 [K03587; EC 3.4.16.4]
